One subsystem of L_lactis_NZ9000 (DriesClose/Validation-PaRMMoSaHN), a genome-scale metabolic model of an organism or community that the file does not name: 39 reactions and 3 genes.

reaction | equation | compartment | EC | gene rule | PMID
Butanoate:CoA ligase (AMP-forming) | ATP + CoA + Butyrate -> PPi + H+ + AMP + Butyryl-CoA | cytosol | 6.2.1.2, 6.2.1.3 | KDHFCO_09475 | -
Palmitate:CoA ligase (AMP-forming) | ATP + CoA + Palmitate -> PPi + H+ + AMP + Palmitoyl-CoA | cytosol | 6.2.1.2, 6.2.1.3 | KDHFCO_09475 | -
FACOAL140(ISO) | ATP + CoA + fa1 -> PPi + AMP + fa1coa | cytosol | 6.2.1.2, 6.2.1.3 | KDHFCO_09475 | -
FACOAL150(anteiso) | ATP + CoA + fa4 -> PPi + AMP + fa4coa | cytosol | 6.2.1.2, 6.2.1.3 | KDHFCO_09475 | -
FACOAL150(ISO) | ATP + CoA + fa3 -> PPi + AMP + fa3coa | cytosol | 6.2.1.2, 6.2.1.3 | KDHFCO_09475 | -
FACOAL160(ISO) | ATP + CoA + fa6 -> PPi + AMP + fa6coa | cytosol | 6.2.1.2, 6.2.1.3 | KDHFCO_09475 | -
FACOAL170(anteiso) | ATP + CoA + fa12 -> PPi + AMP + fa12coa | cytosol | 6.2.1.2, 6.2.1.3 | KDHFCO_09475 | -
FACOAL170(ISO) | ATP + CoA + fa11 -> PPi + AMP + fa11coa | cytosol | 6.2.1.2, 6.2.1.3 | KDHFCO_09475 | -
Dodecanoyl-[acyl-carrier-protein] hydrolase | H2O + Dodecanoyl-ACP -> H+ + ACP + ddca | cytosol | 3.1.2.21 | KDHFCO_08800 or KDHFCO_08985 | -
acyl-coenzyme A ligase | ATP + CoA + ddca -> PPi + H+ + AMP + Lauroyl-CoA | cytosol | 6.2.1.2, 6.2.1.3 | KDHFCO_09475 | -
fatty-acyl-ACP hydrolase | H2O + Decanoyl-ACP -> H+ + ACP + Decanoate | cytosol | 3.1.2.14 | - | -
fatty-acid--CoA ligase (decanoate), peroxisomal | ATP + CoA + Decanoate -> PPi + H+ + AMP + Decanoyl-CoA | cytosol | 6.2.1.2, 6.2.1.3 | KDHFCO_09475 | -
fatty-acyl-ACP hydrolase | H2O + Myristoyl-ACP -> H+ + ACP + Myristic acid | cytosol | 3.1.2.14 | - | -
acyl-coenzyme A ligase | ATP + CoA + Myristic acid -> PPi + H+ + AMP + Myristoyl-CoA | cytosol | 6.2.1.2, 6.2.1.3 | KDHFCO_09475 | -
fatty-acyl-ACP hydrolase | H2O + Octanoyl-ACP -> H+ + ACP + octanoate | cytosol | 3.1.2.14 | - | -
octanoyl-CoA ligase | ATP + CoA + octanoate -> PPi + H+ + AMP + Octanoyl-CoA | cytosol | 6.2.1.2, 6.2.1.3 | KDHFCO_09475 | -
fatty-acid-CoA ligase (decanoate transport via vectoral Co-A coupling) | ATP [cytosol] + CoA [cytosol] + H+ [extracellular space] + Decanoate [extracellular space] -> PPi [cytosol] + 2 H+ [cytosol] + AMP [cytosol] + Decanoyl-CoA [cytosol] | several | 6.2.1.2, 6.2.1.3 | KDHFCO_09475 | -
fatty-acid-CoA ligase (dodecanoate transport via vectoral Co-A coupling) | ATP [cytosol] + CoA [cytosol] + H+ [extracellular space] + ddca [extracellular space] -> PPi [cytosol] + 2 H+ [cytosol] + AMP [cytosol] + Lauroyl-CoA [cytosol] | several | 6.2.1.2, 6.2.1.3 | KDHFCO_09475 | -
fatty-acid-CoA ligase (tetradecanoate transport via vectoral Co-A coupling) | ATP [cytosol] + CoA [cytosol] + H+ [extracellular space] + Myristic acid [extracellular space] -> PPi [cytosol] + 2 H+ [cytosol] + AMP [cytosol] + Myristoyl-CoA [cytosol] | several | 6.2.1.2, 6.2.1.3 | KDHFCO_09475 | -
fatty-acid-CoA ligase (tetradecenoate transport via vectoral Co-A coupling) | ATP [cytosol] + CoA [cytosol] + H+ [extracellular space] + tetradecenoate [extracellular space] -> PPi [cytosol] + H+ [cytosol] + AMP [cytosol] + Tetradecenoyl-CoA [cytosol] | several | 6.2.1.2, 6.2.1.3 | KDHFCO_09475 | -
fatty-acid-CoA ligase (hexadecanoate transport via vectoral Co-A coupling) | ATP [cytosol] + CoA [cytosol] + H+ [extracellular space] + Palmitate [extracellular space] -> PPi [cytosol] + 2 H+ [cytosol] + AMP [cytosol] + Palmitoyl-CoA [cytosol] | several | 6.2.1.2, 6.2.1.3 | KDHFCO_09475 | -
fatty-acid-CoA ligase (hexadecenoate transport via vectoral Co-A coupling) | ATP [cytosol] + CoA [cytosol] + H+ [extracellular space] + hexadecenoate [extracellular space] -> PPi [cytosol] + H+ [cytosol] + AMP [cytosol] + Hexadecenoyl-CoA [cytosol] | several | 6.2.1.2, 6.2.1.3 | KDHFCO_09475 | -
fatty-acid-CoA ligase (octadecanoate transport via vectoral Co-A coupling) | ATP [cytosol] + CoA [cytosol] + H+ [extracellular space] + ocdca [extracellular space] -> PPi [cytosol] + 2 H+ [cytosol] + AMP [cytosol] + strcoa [cytosol] | several | 6.2.1.2, 6.2.1.3 | KDHFCO_09475 | -
fatty-acid-CoA ligase (octadecenoate transport via vectoral Co-A coupling) | ATP [cytosol] + CoA [cytosol] + H+ [extracellular space] + octadecenoate [extracellular space] -> PPi [cytosol] + H+ [cytosol] + AMP [cytosol] + Octadecenoyl-CoA [cytosol] | several | 6.2.1.2, 6.2.1.3 | KDHFCO_09475 | -
fatty-acid-CoA ligase (hexanoate transport via vectoral Co-A coupling) | ATP [cytosol] + CoA [cytosol] + H+ [extracellular space] + Hexanoate [extracellular space] -> PPi [cytosol] + 2 H+ [cytosol] + AMP [cytosol] + Hexanoyl-CoA [cytosol] | several | 6.2.1.2, 6.2.1.3 | KDHFCO_09475 | -
fatty-acid-CoA ligase (octanoate transport via vectoral Co-A coupling) | ATP [cytosol] + CoA [cytosol] + H+ [extracellular space] + octanoate [extracellular space] -> PPi [cytosol] + 2 H+ [cytosol] + AMP [cytosol] + Octanoyl-CoA [cytosol] | several | 6.2.1.2, 6.2.1.3 | KDHFCO_09475 | -
fatty-acid--CoA ligase (octadecynoate) | ATP + CoA + octadecynoate -> PPi + AMP + Octadecynoyl-CoA | cytosol | 6.2.1.2, 6.2.1.3 | KDHFCO_09475 | -
fatty-acyl-ACP hydrolase | H2O + Octadecanoyl-ACP -> H+ + ACP + ocdca | cytosol | 3.1.2.14 | - | -
acyl-coenzyme A ligase | ATP + CoA + ocdca -> PPi + H+ + AMP + strcoa | cytosol | 6.2.1.2, 6.2.1.3 | KDHFCO_09475 | -
fatty-acid--CoA ligase (Iso-C16:1) | ATP + CoA + Fatty acid (Iso-C16:1) <-> PPi + H+ + AMP + Iso-C16:1 CoA | cytosol | 6.2.1.2, 6.2.1.3 | KDHFCO_09475 | -
fatty-acid--CoA ligase (anteiso-C17:1) | ATP + CoA + Fatty acid (Anteiso-C17:1) <-> PPi + H+ + AMP + Anteiso-C17:1 CoA | cytosol | 6.2.1.2, 6.2.1.3 | KDHFCO_09475 | -
fatty-acid--CoA ligase (Iso-C17:1) | ATP + CoA + Fatty acid (Iso-C17:1) <-> PPi + H+ + AMP + Iso-C17:1 CoA | cytosol | 6.2.1.2, 6.2.1.3 | KDHFCO_09475 | -
fatty-acid--CoA ligase (Iso-C14:0) | ATP + CoA + fa1 -> PPi + AMP + Iso-C14:0 CoA | cytosol | 6.2.1.2, 6.2.1.3 | KDHFCO_09475 | -
fatty-acid--CoA ligase (anteiso-C15:0) | ATP + CoA + fa4 -> PPi + AMP + Anteiso-C15:0 CoA | cytosol | 6.2.1.2, 6.2.1.3 | KDHFCO_09475 | -
fatty-acid--CoA ligase (Iso-C15:0) | ATP + CoA + fa3 -> PPi + AMP + Iso-C15:0 CoA | cytosol | 6.2.1.2, 6.2.1.3 | KDHFCO_09475 | -
fatty-acid--CoA ligase (Iso-C16:0) | ATP + CoA + fa6 -> PPi + AMP + Iso-C16:0 CoA | cytosol | 6.2.1.2, 6.2.1.3 | KDHFCO_09475 | -
fatty-acid--CoA ligase (Iso-C17:0) | ATP + CoA + fa11 -> PPi + AMP + Iso-C17:0 CoA | cytosol | 6.2.1.2, 6.2.1.3 | KDHFCO_09475 | -
acyl coa transferase (c18:1(c9)) | ATP + CoA + Oleate -> PPi + H+ + AMP + cis-octadec-9-enoyl-coa | cytosol | 6.2.1.2, 6.2.1.3 | KDHFCO_09475 | -
RXN-9548 | H2O + Stearoyl-[acyl-carrier protein] -> H+ + ACP + ocdca | cytosol | 3.1.2.14 | - | -

Genes: KDHFCO_09475, KDHFCO_08800, KDHFCO_08985

Subsystem: oleate biosynthesis I (plants)